One subsystem of 143387.63 (emmamglass/ProbioticsAndWomensHealth), a genome-scale metabolic model of Fusobacterium necrophorum subsp. funduliforme: 16 reactions and 14 genes.
The model file names no subsystems; reactions are grouped by the subsystem or pathway that their identifiers have in BiGG, VMH, KEGG or MetaCyc, so a group may be only a fragment of its pathway.
Gene identifiers with a prefix, such as cpaf:C6V80_09005, appear to be sequence matches in KEGG and can belong to other species.

reaction | equation | compartment | EC | gene rule | PMID
acetyl-CoA:UDP-4-amino-4,6-dideoxy-N-acetyl-beta-L-altrosamine 4-N-acetyltransferase | UDP-2-acetamido-4-amino-2,4,6-trideoxy-beta-L-altrose + Acetyl-CoA => UDP-2,4-bis(acetamido)-2,4,6-trideoxy-beta-L-altropyranose + CoA + H+ | cytosol | 2.3.1.-, 2.3.1.202 | cpaf:C6V80_09005 | -
UDP-2,4-bis(acetamido)-2,4,6-trideoxy-beta-L-altropyranose hydrolase | UDP-2,4-bis(acetamido)-2,4,6-trideoxy-beta-L-altropyranose + H2O <=> 2,4-Bis(acetamido)-2,4,6-trideoxy-beta-L-altropyranose + UDP | cytosol | 3.6.1.57 | jeo:JMA_28180 | -
N-Acetylneuraminate pyruvate-lyase (N-acetyl-D-mannosamine-forming) | 5-acetamido-3,5-dideoxy-D-glycero-beta-D-galacto-non-2-ulopyranosonate <=> N-Acetyl-D-mannosamine + Pyruvate | cytosol | 4.1.3.3 | fnf:BSQ88_06515 | -
Protein-N(pai)-phosphohistidine:sugar N(pai)-phosphotransferase | N-Acetylmuramate + Protein N-pros-phosphohistidine <=> 2-acetamido-3-O-[(1R)-1-carboxylatoethyl]-2-deoxy-6-O-phosphonato-beta-D-glucopyranose + Protein histidine | cytosol | 2.7.1.69 | fnf:BSQ88_05180 | -
Protein-N(pai)-phosphohistidine:sugar N(pai)-phosphotransferase | N-Acetyl-beta-D-glucosamine + Protein N-pros-phosphohistidine <=> N-Acetyl-D-glucosamine 6-phosphate + Protein histidine | cytosol | 2.7.1.69 | fnf:BSQ88_06130 | -
N-Acetyl-D-glucosamine-6-phosphate amidohydrolase | N-Acetyl-D-glucosamine 6-phosphate + H2O <=> Acetate + D-Glucosamine phosphate | cytosol | 3.5.1.25 | fnf:BSQ88_05480 or cth:Cthe_2190 | -
D-Glucosamine-6-Phosphate Aminohydrolase (Ketol Isomerizing) | D-Glucosamine phosphate + H2O <=> NH3 + 6-O-phosphonato-beta-D-fructofuranose | cytosol | 3.5.99.6 | fnf:BSQ88_04920 | -
Phosphoglucosamine Mutase | D-Glucosamine phosphate <=> D-Glucosamine1-phosphate | cytosol | 5.4.2.10 | fnf:BSQ88_00910 | -
Glucosamine-1-Phosphate N-Acetyltransferase | D-Glucosamine1-phosphate + Acetyl-CoA => CoA + H+ + N-Acetyl-D-glucosamine1-phosphate | cytosol | 2.3.1.157 | fnf:BSQ88_01385 | -
Udp-N-Acetylglucosamine Diphosphorylase | N-Acetyl-D-glucosamine1-phosphate + UTP <=> PPi + UDP-N-acetylglucosamine | cytosol | 2.7.7.23 | fnf:BSQ88_01385 | -
Phosphoenolpyruvate:Udp-N-Acetyl-D-Glucosamine 1-Carboxyvinyl-Transferase | UDP-N-acetylglucosamine + Phosphoenolpyruvate => UDP-N-acetylglucosamine enolpyruvate + Phosphate | cytosol | 2.5.1.7 | fnf:BSQ88_00320 | -
UDP-N-acetylmuramate:NADP+ oxidoreductase | NADP + UDP-MurNAc <=> NADPH + H+ + UDP-N-acetylglucosamine enolpyruvate | cytosol | 1.1.1.158, 1.3.1.98 | fnf:BSQ88_00375 | -
UDP-N-acetylmuramate:NADP+ oxidoreductase | UDP-MurNAc + NAD <=> NADH + H+ + UDP-N-acetylglucosamine enolpyruvate | cytosol | 1.1.1.158, 1.3.1.98 | fnf:BSQ88_00375 | -
UDP-N-acetyl-D-glucosamine 2-epimerase | UDP-N-acetylglucosamine <=> UDP-N-acetyl-D-mannosamine | cytosol | 5.1.3.14 | - | -
N-Acetyl-D-glucosamine 6-phosphate 2-epimerase | N-Acetyl-D-glucosamine 6-phosphate <=> N-Acetylmannosamine 6-phosphate | cytosol | 5.1.3.9 | fnf:BSQ88_06510 | -
N-Acetylmuramate 6-Phosphate Hydro-Lyase (N-Acetyl-D-Glucosamine 6-Phosphate Forming) | 2-acetamido-3-O-[(1R)-1-carboxylatoethyl]-2-deoxy-6-O-phosphonato-beta-D-glucopyranose + H2O <=> D-Lactate + N-Acetyl-D-glucosamine 6-phosphate | cytosol | 4.2.1.126 | fnf:BSQ88_06330 | -

Genes: fnf:BSQ88_04920, fnf:BSQ88_05480, cth:Cthe_2190, cpaf:C6V80_09005, fnf:BSQ88_00320, fnf:BSQ88_06510, fnf:BSQ88_01385, fnf:BSQ88_00910, fnf:BSQ88_06515, fnf:BSQ88_05180, fnf:BSQ88_06130, jeo:JMA_28180, fnf:BSQ88_00375, fnf:BSQ88_06330

Subsystem: Amino sugar and nucleotide sugar metabolism